NAD metabolism in Escherichia coli NE037
Subsystem of AGORA2 Escherichia coli NE037, a genome-scale metabolic model of Escherichia coli NE037, version 2.01. It holds 20 reactions and 26 genes.

- L-aspartate + H2O + O2 => Hydrogen peroxide + Ammonium + Oxaloacetate in the cytosol. L-aspartate oxidase (EC 1.4.3.16), encoded by BE98_RS20185 or WP_001094279.1.
- L-aspartate + Fumarate => H+ + Iminoaspartate + Succinate in the cytosol. L-aspartate oxidase (EC 1.4.3.16), no gene assigned.
- Dihydroxyacetone phosphate + Iminoaspartate => 2 H2O + phosphate + quinolinate(2-) in the cytosol. quinolinate synthase (EC 4.1.99.-), encoded by 1005484.3.1109.peg.
- 2 H+ + 5-Phospho-alpha-D-ribose 1-diphosphate + quinolinate(2-) => CO2 + Nicotinate D-ribonucleotide + Diphosphate in the cytosol. Nicotinate-Nucleotide Diphosphorylase (Carboxylating) (EC 2.4.2.19), encoded by 1005484.3.363.peg.
- ATP + H+ + Nicotinate D-ribonucleotide => Deamino-NAD+ + Diphosphate in the cytosol. Nicotinate-Nucleotide Adenylyltransferase (EC 2.7.7.1, 2.7.7.18), encoded by 1005484.3.999.peg.
- ATP + Deamino-NAD+ + Ammonium => AMP + H+ + NAD+ + Diphosphate in the cytosol. NAD synthase (nh3) (EC 6.3.1.5, 6.3.5.1), encoded by 1005484.3.2652.peg.
- ATP + Deamino-NAD+ + L-glutamine + H2O => AMP + L-glutamate + H+ + NAD+ + Diphosphate in the cytosol. NAD Synthase (Glutamine-Hydrolysing) (EC 6.3.5.1), encoded by WP_000970087.1.
- 5,6-Dimethylbenzimidazole + Nicotinate D-ribonucleotide => N1-(5-Phospho-alpha-D-ribosyl)-5,6-dimethylbenzimidazole + H+ + Nicotinate in the cytosol. Nicotinate-nucleotide dimethylbenzimidazole phosphoribosyltransferase (EC 2.4.2.21), encoded by BE98_RS16205 or WP_001193830.1.
- H+ + Nicotinate + 5-Phospho-alpha-D-ribose 1-diphosphate => Nicotinate D-ribonucleotide + Diphosphate in the cytosol. NAPRTase (EC 2.4.2.11), encoded by BE98_RS07200 or WP_001301736.1.
- H2O + Nicotinate D-ribonucleotide => Nicotinate D-ribonucleoside + phosphate in the cytosol. Nicotinate D-Ribonucleotide Phosphohydrolase (EC 3.1.3.-, 3.1.3.5), encoded by BE98_RS04455.
- H+ + Nicotinate + alpha-D-Ribose 1-phosphate <=> Nicotinate D-ribonucleoside + phosphate in the cytosol. nucleotide phosphatase (EC 2.4.2.1), encoded by BE98_RS01315 or WP_000224877.1.
- L-aspartate + O2 => Hydrogen peroxide + H+ + Iminoaspartate in the cytosol. L-aspartate oxidase (EC 1.4.3.16), encoded by 1005484.3.3670.peg.
- ATP + NAD+ => ADP + H+ + NADP+ in the cytosol. NAD Kinase (EC 2.7.1.23), encoded by BE98_RS20370.
- dTTP + NAD+ => dTDP + H+ + NADP+ in the cytosol. NAD kinase (dTTP) (EC 2.7.1.23), encoded by BE98_RS20370.
- H2O + NADP+ => NAD+ + phosphate in the cytosol. NADP phosphatase (EC 3.1.3.-, 3.1.3.1, 3.1.3.2), encoded by WP_001302045.1.
- ATP + H+ + NMN => NAD+ + Diphosphate in the cytosol. nicotinamide-nucleotide adenylyltransferase (EC 2.7.7.1, 2.7.7.18), encoded by BE98_RS01345 or BE98_RS05210.
- ADP + H+ + NMN => ATP + N-Ribosylnicotinamide in the cytosol. NMN phosphatase (EC 3.1.3.2), encoded by BE98_RS01345 or BE98_RS01550.
- phosphate + N-Ribosylnicotinamide <=> H+ + Nicotinamide + alpha-D-Ribose 1-phosphate in the cytosol. Purine-Nucleoside Phosphorylase (EC 2.4.2.-, 2.4.2.1), encoded by BE98_RS01315 or WP_000224877.1.
- H2O + Nicotinamide => Nicotinate + Ammonium in the cytosol. nicotinamidase (EC 3.5.1.19), encoded by BE98_RS14870.
- NAD+ + NADPH <=> NADH + NADP+ in the cytosol. NAD(P) transhydrogenase (B-specific) (EC 1.6.1.1), encoded by (BE98_RS27855 or WP_001120810.1) or BE98_RS13995 or (BE98_RS13990 or WP_000014036.1).